Alternate Carbon Metabolism in Segatella copri DSM 18205
Subsystem of Prevotella copri CB7 DSM 18205 (maitevs/proyecto_redes), a genome-scale metabolic model of Segatella copri DSM 18205. It holds 43 reactions and 84 genes.
The model file names no subsystems; reactions are grouped by the subsystem or pathway that their identifiers have in BiGG, VMH, KEGG or MetaCyc, so a group may be only a fragment of its pathway.

- L-arabinose <=> L-Ribulose in the cytosol. L-arabinose isomerase (EC 5.3.1.4, 5.3.1.5), encoded by 537011_5_peg_2549 or 537011_5_peg_3171.
- ATP-energy + L-Ribulose => ADP + H+ + L-Ribulose 5-phosphate in the cytosol. L-ribulokinase (L-ribulose) (EC 2.7.1.16), encoded by 537011_5_peg_2550 or 537011_5_peg_3172.
- L-Ribulose 5-phosphate <=> D-xylulose 5-phosphate(2-) in the cytosol. L-ribulose-phosphate 4-epimerase (EC 5.1.3.4), encoded by 537011_5_peg_2548 or 537011_5_peg_3170.
- H2O + Sucrose 6-phosphate => D-Fructose + D-Glucose 6-phosphate in the cytosol. Beta-fructofuranosidase (EC 3.2.1.26), encoded by 537011_5_peg_5184 or 537011_5_peg_5189 or 537011_5_peg_528 or 537011_5_peg_533.
- ATP-energy + D-Fructose => ADP + D-Fructose 6-phosphate + H+ in the cytosol. Hexokinase (D-Fructose:ATP) (EC 2.7.1.1, 2.7.1.4), encoded by 537011_5_peg_5008 or 537011_5_peg_5191 or 537011_5_peg_535 or 537011_5_peg_932.
- D-Glucose 1-phosphate <=> D-Glucose 6-phosphate in the cytosol. Phosphoglucomutase (EC 5.4.2.2, 5.4.2.5, 5.4.2.8), encoded by 537011_5_peg_2433 or 537011_5_peg_3307.
- H2O + Melibiose => D-Galactose + D-glucose in the cytosol. A-galactosidase (melibiose) (EC 3.2.1.22), encoded by 537011_5_peg_2211 and 537011_5_peg_3813.
- H2O + Lactose => D-Galactose + D-glucose in the cytosol. B-galactosidase (EC 3.2.1.108, 3.2.1.23), encoded by (537011_5_peg_1605 and 537011_5_peg_5411) or 537011_5_peg_1902 or (537011_5_peg_2251 and 537011_5_peg_3853 and 537011_5_peg_5267) or (537011_5_peg_2311 and 537011_5_peg_3913) or 537011_5_peg_3951 or 537011_5_peg_4209 or 537011_5_peg_470 or 537011_5_peg_946.
- Aldehydo-D-xylose <=> D-xylulose in the cytosol. Xylose isomerase (EC 5.3.1.5), no gene assigned.
- ATP-energy + D-xylulose => ADP + H+ + D-xylulose 5-phosphate(2-) in the cytosol. Xylulokinase (EC 2.7.1.17), encoded by 537011_5_peg_2049 or 537011_5_peg_5053.
- H2O + Sucrose => D-Fructose + D-glucose in the cytosol. Sucrose hydrolyzing enzyme (EC 2.4.1.10, 2.4.1.4, 2.4.1.9), no gene assigned.
- D-ribulose 5-phosphate(2-) <=> D-Arabinose 5-phosphate in the cytosol. Arabinose-5-phosphate isomerase (EC 5.3.1.13), encoded by 537011_5_peg_1099 or 537011_5_peg_2832.
- D-Glyceraldehyde + H+ + NADH <=> Glycerol + NAD+ in the cytosol. Alcohol dehydrogenase (glycerol) (EC 1.1.1.21, 1.1.1.72), encoded by 537011_5_peg_1219 and 537011_5_peg_4729.
- Glycerol 3-phosphate + NADP+ => Dihydroxyacetone phosphate + H+ + NADPH in the cytosol. Glycerol-3-phosphate dehydrogenase (NADP) (EC 1.1.1.94), encoded by 537011_5_peg_3540 or 537011_5_peg_41.
- Dihydroxyacetone phosphate + H2O => Glycerone + phosphate in the cytosol. Alkaline Phosphatase (EC 3.1.3, 3.1.3.1, 3.1.3.2), encoded by 537011_5_peg_5254 or 537011_5_peg_959.
- L-Rhamnulose 1-phosphate <=> Dihydroxyacetone phosphate + (S)-lactaldehyde in the cytosol. Rhamnulose-1-phosphate aldolase (EC 4.1.2.19), encoded by 537011_5_peg_4451 or 537011_5_peg_670.
- H+ + (S)-lactaldehyde + NADH <=> (S)-propane-1,2-diol + NAD+ in the cytosol. Lacaldehyde reductase (S-propane-1,2-diol forming) (EC 1.1.1.77), no gene assigned.
- D-Mannose 1-phosphate <=> D-Mannose 6-phosphate in the cytosol. Phosphomannomutase (EC 5.4.2.8), encoded by 537011_5_peg_4107 or 537011_5_peg_571.
- UDPglucose <=> UDP-D-galactose(2-) in the cytosol. UDPglucose 4-Epimerase (EC 5.1.3.2), encoded by 537011_5_peg_2038 or 537011_5_peg_5045.
- D-galactopyranose 1-phosphate + UDPglucose <=> D-Glucose 1-phosphate + UDP-D-galactose(2-) in the cytosol. UDPglucose-Hexose-1-Phosphate Uridylyltransferase (EC 2.7.7.12), no gene assigned.
- D-Altronate => 2-Dehydro-3-deoxy-D-gluconate + H2O in the cytosol. Altronate hydrolase (EC 4.2.1.7), encoded by 537011_5_peg_2181 or 537011_5_peg_3007.
- 2-Dehydro-3-deoxy-D-gluconate + ATP-energy => 2-Dehydro-3-deoxy-D-gluconate 6-phosphate + ADP + H+ in the cytosol. 2-dehydro-3-deoxygluconokinase (EC 2.7.1.178, 2.7.1.45), encoded by 537011_5_peg_2183 or 537011_5_peg_2230 or 537011_5_peg_3009 or 537011_5_peg_3832.
- Maltose + Maltotriose => D-glucose + Maltotetraose in the cytosol. Amylomaltase (maltotriose) (EC 2.4.1.25), encoded by 537011_5_peg_1896 or 537011_5_peg_4648.
- Maltose + Maltotetraose => D-glucose + Maltopentaose in the cytosol. Amylomaltase (maltotetraose) (EC 2.4.1.25), encoded by 537011_5_peg_1896 or 537011_5_peg_4648.
- Maltose + Maltopentaose => D-glucose + Maltohexaose in the cytosol. Amylomaltase (maltopentaose) (EC 2.4.1.25), encoded by 537011_5_peg_1896 or 537011_5_peg_4648.
- Maltose + Maltohexaose => D-glucose + Maltoheptaose in the cytosol. Amylomaltase (maltohexaose) (EC 2.4.1.25), encoded by 537011_5_peg_1896 or 537011_5_peg_4648.
- D-Glucosamine 6-phosphate + H2O => D-Fructose 6-phosphate + Ammonium in the cytosol. Glucosamine-6-Phosphate Deaminase (EC 3.5.99.6), encoded by 537011_5_peg_4375 or 537011_5_peg_4510 or 537011_5_peg_642 or 537011_5_peg_771.
- D-glucuronate <=> D-Fructuronate in the cytosol. Glucuronate isomerase (D-glucuronate) (EC 5.3.1.12), encoded by 537011_5_peg_2525 or 537011_5_peg_3145.
- D-Mannonate + NAD+ <=> D-Fructuronate + H+ + NADH in the cytosol. Mannonate oxidoreductase (EC 1.1.1.57), encoded by 537011_5_peg_296 or 537011_5_peg_4025.
- D-Galacturonate <=> D-Tagaturonate in the cytosol. Glucuronate isomerase (D-galacturonate) (EC 5.3.1.12), encoded by 537011_5_peg_2525 or 537011_5_peg_3145.
- D-Altronate + NAD+ <=> H+ + NADH + D-Tagaturonate in the cytosol. Tagaturonate reductase (EC 1.1.1.58), encoded by 537011_5_peg_210 or 537011_5_peg_2878.
- D-Mannonate => 2-Dehydro-3-deoxy-D-gluconate + H2O in the cytosol. D-mannonate hydrolyase (EC 4.2.1.8), encoded by 537011_5_peg_295 or 537011_5_peg_4024.
- 2-Oxobutanoate + CoA => Formate + Propionyl-CoA in the cytosol. 2-Oxobutanoate formate lyase (EC 2.3.1, 2.3.1.54), encoded by 537011_5_peg_1047 or 537011_5_peg_3360.
- phosphate + Propionyl-CoA => CoA + Propanoyl phosphate in the cytosol. Phosphate acetyltransferase (EC 2.3.1.222, 2.3.1.8), encoded by 537011_5_peg_2232 and 537011_5_peg_3834.
- ADP + Propanoyl phosphate <=> ATP-energy + Propionate in the cytosol. Propionate kinase (EC 2.7.2.15), encoded by 537011_5_peg_2231 and 537011_5_peg_3833.
- ATP-energy + D-Tagatose 6-phosphate => ADP + H+ + D-Tagatose 1,6-biphosphate in the cytosol. Phosphofructokinase (EC 2.7.1.11, 2.7.1.144, 2.7.1.56), encoded by 537011_5_peg_2349 or 537011_5_peg_3241.
- ATP-energy + D-ribose => ADP + H+ + Alpha-D-ribose 5-phosphate in the cytosol. Ribokinase (EC 2.7.1.15), encoded by 537011_5_peg_1586 or 537011_5_peg_4228.
- ATP-energy + 2-deoxy-D-ribose => 2-deoxy-D-ribose 5-phosphate(2-) + ADP + H+ in the cytosol. Deoxyribokinase (EC 2.7.1.15), encoded by 537011_5_peg_1586 or 537011_5_peg_4228.
- ATP-energy + L-Rhamnulose => ADP + H+ + L-Rhamnulose 1-phosphate in the cytosol. Rhamnulokinase (EC 2.7.1.5), encoded by 537011_5_peg_4448 or 537011_5_peg_667.
- 2-phosphonatoglycolate(3-) + H2O => Glycolate + phosphate in the cytosol. Phosphoglycolate Phosphatase (EC 3.1.3.18), encoded by 537011_5_peg_2053 or 537011_5_peg_5057.
- L-Rhamnose <=> L-Rhamnulose in the cytosol. L-rhamnose isomerase (EC 5.3.1.14), encoded by 537011_5_peg_4449 or 537011_5_peg_668.
- (R)-methylmalonyl-CoA(5-) <=> (S)-Methylmalonyl Coenzyme A in the cytosol. Methylmalonyl-CoA epimerase (EC 5.1.99.1), no gene assigned.
- H+ + (S)-Methylmalonyl Coenzyme A => CO2 + Propionyl-CoA in the cytosol. Methylmalonyl Coenzyme A Decarboxylase (EC 4.1.1.41, 4.1.1.9), encoded by 537011_5_peg_2395 or 537011_5_peg_3269.

Genes: 537011_5_peg_5254, 537011_5_peg_959, 537011_5_peg_2395, 537011_5_peg_3269, 537011_5_peg_2049, 537011_5_peg_5053, 537011_5_peg_2349, 537011_5_peg_3241, 537011_5_peg_2549, 537011_5_peg_3171, 537011_5_peg_5184, 537011_5_peg_5189, 537011_5_peg_528, 537011_5_peg_533, 537011_5_peg_2211, 537011_5_peg_3813, 537011_5_peg_1605, 537011_5_peg_5411, 537011_5_peg_1902, 537011_5_peg_2251, 537011_5_peg_3853, 537011_5_peg_5267, 537011_5_peg_2311, 537011_5_peg_3913, 537011_5_peg_3951, 537011_5_peg_4209, 537011_5_peg_470, 537011_5_peg_946, 537011_5_peg_2550, 537011_5_peg_3172, 537011_5_peg_2548, 537011_5_peg_3170, 537011_5_peg_1099, 537011_5_peg_2832, 537011_5_peg_1219, 537011_5_peg_4729, 537011_5_peg_3540, 537011_5_peg_41, 537011_5_peg_2433, 537011_5_peg_3307, 537011_5_peg_4107, 537011_5_peg_571, 537011_5_peg_2231, 537011_5_peg_3833, 537011_5_peg_2232, 537011_5_peg_3834, 537011_5_peg_2038, 537011_5_peg_5045, 537011_5_peg_1586, 537011_5_peg_4228, 537011_5_peg_2181, 537011_5_peg_3007, 537011_5_peg_1896, 537011_5_peg_4648, 537011_5_peg_4375, 537011_5_peg_4510, 537011_5_peg_642, 537011_5_peg_771, 537011_5_peg_2525, 537011_5_peg_3145, 537011_5_peg_5008, 537011_5_peg_5191, 537011_5_peg_535, 537011_5_peg_932, 537011_5_peg_296, 537011_5_peg_4025, 537011_5_peg_295, 537011_5_peg_4024, 537011_5_peg_1047, 537011_5_peg_3360, 537011_5_peg_2053, 537011_5_peg_5057, 537011_5_peg_4449, 537011_5_peg_668, 537011_5_peg_4448, 537011_5_peg_667, 537011_5_peg_4451, 537011_5_peg_670, 537011_5_peg_210, 537011_5_peg_2878, 537011_5_peg_2183, 537011_5_peg_2230, 537011_5_peg_3009, 537011_5_peg_3832